GCA_000297775.1 (dienerlab/2026_strain_course): L-arginine biosynthesis I (via L-ornithine)
Organism: an organism or community that the file does not name
9 reactions and 9 genes.

- H2O + 2 ATP + L-Glutamine + H2CO3 -> Phosphate + 2 H+ + 2 ADP + Carbamoylphosphate + L-Glutamate in the cytosol. hydrogen-carbonate:L-glutamine amido-ligase (ADP-forming, carbamate-phosphorylating) (EC 6.3.5.5), encoded by JH815522_1_57 and JH815522_1_59.
- Acetyl-CoA + L-Glutamate -> H+ + CoA + N-Acetyl-L-glutamate in the cytosol. Acetyl-CoA:L-glutamate N-acetyltransferase (EC 2.3.1.1), encoded by JH815517_1_133 or JH815518_1_149.
- ATP + N-Acetyl-L-glutamate <-> ADP + n-acetylglutamyl-phosphate in the cytosol. ATP:N-acetyl-L-glutamate 5-phosphotransferase (EC 2.7.2.8), encoded by JH815517_1_132.
- Phosphate + NADP + 2-Acetamido-5-oxopentanoate <-> H+ + NADPH + n-acetylglutamyl-phosphate in the cytosol. N-acetyl-L-glutamate-5-semialdehyde:NADP+ 5-oxidoreductase (phosphrylating) (EC 1.2.1.38), encoded by JH815517_1_134.
- 2-Oxoglutarate + N-Acetylornithine <-> L-Glutamate + 2-Acetamido-5-oxopentanoate in the cytosol. N2-Acetyl-L-ornithine:2-oxoglutarate aminotransferase (EC 2.6.1.11), encoded by JH815517_1_131.
- Carbamoylphosphate + Ornithine -> Phosphate + H+ + Citrulline in the cytosol. Carbamoyl-phosphate:L-ornithine carbamoyltransferase (EC 2.1.3.3), encoded by JH815522_1_8.
- ATP + L-Aspartate + Citrulline -> PPi + 2 H+ + AMP + L-Argininosuccinate in the cytosol. L-Citrulline:L-aspartate ligase (AMP-forming) (EC 6.3.4.5), encoded by JH815517_1_83.
- L-Argininosuccinate <-> Fumarate + L-Arginine in the cytosol. 2-(Nomega-L-arginino)succinate arginine-lyase (fumarate-forming) (EC 4.3.2.1), encoded by JH815518_1_149.
- NH3 + 2 ATP + H2CO3 -> Phosphate + 2 H+ + 2 ADP + Carbamoylphosphate in the cytosol. rxn07456 (EC 6.3.5.5), encoded by JH815522_1_57 and JH815522_1_59.

Genes: JH815517_1_133, JH815518_1_149, JH815522_1_57, JH815522_1_59, JH815522_1_8, JH815517_1_83, JH815517_1_131, JH815517_1_132, JH815517_1_134